One subsystem of . (ModelSEED/MicrobiomeNotebooks), a genome-scale metabolic model of Anaerotruncus colihominis DSM 17241: 38 reactions and 14 genes.
The model file names no subsystems; reactions are grouped by the subsystem or pathway that their identifiers have in BiGG, VMH, KEGG or MetaCyc, so a group may be only a fragment of its pathway.

1. (3R)-3-Hydroxybutanoyl-[acyl-carrier-protein] hydro-lyase, EC 2.3.1.85, 2.3.1.86, 4.2.1.58
   (R)-3-Hydroxyoctanoyl-[acyl-carrier protein] ⇌ H2O + (2E)-Octenoyl-[acp]  (cytosol)
   Genes: NOEGFN_17175

2. Octanoyl-[acyl-carrier protein]:malonyl-CoA C-acyltransferase(decarboxylating, oxoacyl- and enoyl-reducing), EC 1.3.1.9, 2.3.1.86
   NADH + H+ + (2E)-Octenoyl-[acp] → NAD + Octanoyl-ACP  (cytosol)
   Genes: NOEGFN_17190

3. fatty-acyl-ACP hydrolase, EC 3.1.2.-, 3.1.2.14
   H2O + Octanoyl-ACP → H+ + octanoate + ACP  (cytosol)
   Genes: NOEGFN_17910

4. [Acyl-carrier-protein] acetyltransferase
   CoA + H+ + hexadecanoyl-acp ⇌ Palmitoyl-CoA + ACP  (cytosol)
   Genes: NOEGFN_17200

5. Malonyl-CoA:[acyl-carrier-protein] S-malonyltransferase, EC 2.3.1.39, 2.3.1.85, 2.3.1.86
   H+ + Malonyl-CoA + ACP ⇌ CoA + Malonyl-acyl-carrierprotein-  (cytosol)
   Genes: NOEGFN_17170 and NOEGFN_17200

6. butyryl-[acyl-carrier protein]:malonyl-[acyl-carrier-protein] C-acyltransferase (decarboxylating), EC 2.3.1.179, 2.3.1.180, 2.3.1.41
   Butyryl-ACP + Malonyl-acyl-carrierprotein- → CO2 + 3-Oxohexanoyl-[acp] + ACP  (cytosol)
   Genes: NOEGFN_17195 or NOEGFN_17180

7. (3R)-3-Hydroxyhexanoyl-[acyl-carrier-protein]:NADP+ oxidoreductase, EC 1.1.1.100, 2.3.1.85, 2.3.1.86
   NADP + D-3-Hydroxyhexanoyl-[acp] ⇌ NADPH + 3-Oxohexanoyl-[acp]  (cytosol)
   Genes: NOEGFN_17185 or NOEGFN_17185 or NOEGFN_03310

8. acetyl-CoA:[acyl-carrier-protein] S-acetyltransferase, EC 2.3.1.179, 2.3.1.180, 2.3.1.38
   Acetyl-CoA + ACP ⇌ CoA + Acetyl-ACP  (cytosol)
   Genes: NOEGFN_17170

9. Acyl-[acyl-carrier-protein]:malonyl-[acyl-carrier-protein] C-acyltransferase (decarboxylating), EC 2.3.1.179, 2.3.1.180, 2.3.1.41
   Malonyl-acyl-carrierprotein- + Acetyl-ACP → CO2 + Acetoacetyl-ACP + ACP  (cytosol)
   Genes: NOEGFN_17195 or NOEGFN_17180

10. (3R)-3-Hydroxybutanoyl-[acyl-carrier protein]:NADP+ oxidoreductase, EC 1.1.1.100, 2.3.1.85, 2.3.1.86
   NADP + (R)-3-Hydroxybutanoyl-[acyl-carrier protein] ⇌ NADPH + Acetoacetyl-ACP  (cytosol)
   Genes: NOEGFN_17185 or NOEGFN_17185 or NOEGFN_03310

11. hexanoyl-[acyl-carrier protein]:malonyl-[acyl-carrier-protein] C-acyltransferase (decarboxylating), EC 2.3.1.179, 2.3.1.180, 2.3.1.41
   H+ + Hexanoyl-ACP + Malonyl-acyl-carrierprotein- → CO2 + 3-oxooctanoyl-acp + ACP  (cytosol)
   Genes: NOEGFN_17195 or NOEGFN_17180

12. (3R)-3-Hydroxyoctanoyl-[acyl-carrier-protein]:NADP+ oxidoreductase, EC 1.1.1.100, 2.3.1.85, 2.3.1.86
   NADP + (R)-3-Hydroxyoctanoyl-[acyl-carrier protein] ⇌ NADPH + H+ + 3-oxooctanoyl-acp  (cytosol)
   Genes: NOEGFN_17185 or NOEGFN_17185 or NOEGFN_03310

13. FabH, EC 2.3.1.180
   Acetyl-CoA + Malonyl-acyl-carrierprotein- → CoA + CO2 + Acetoacetyl-ACP  (cytosol)
   Genes: NOEGFN_17195

14. Decanoyl-[acyl-carrier protein]:malonyl-[acyl-carrier-protein] C-acyltransferase (decarboxylating), EC 2.3.1.179, 2.3.1.180, 2.3.1.41
   Decanoyl-ACP + Malonyl-acyl-carrierprotein- → CO2 + 3-oxododecanoyl-acp + ACP  (cytosol)
   Genes: NOEGFN_17195 or NOEGFN_17180

15. (3R)-3-Hydroxydodecanoyl-[acyl-carrier-protein]:NADP+ oxidoreductase, EC 1.1.1.100, 2.3.1.85, 2.3.1.86
   NADP + D-3-Hydroxydodecanoyl-[acp] ⇌ NADPH + 3-oxododecanoyl-acp  (cytosol)
   Genes: NOEGFN_17185 or NOEGFN_17185 or NOEGFN_03310

16. dodecanoyl-[acyl-carrier-protein]:malonyl-[acyl-carrier-protein] C-acyltransferase (decarboxylating), EC 2.3.1.179, 2.3.1.180, 2.3.1.41
   Dodecanoyl-ACP + Malonyl-acyl-carrierprotein- → CO2 + 3-oxotetradecanoyl-acp + ACP  (cytosol)
   Genes: NOEGFN_17195 or NOEGFN_17180

17. (3R)-3-Hydroxytetradecanoyl-[acyl-carrier-protein]:NADP+ oxidoreductase, EC 1.1.1.100, 2.3.1.85, 2.3.1.86
   NADP + HMA ⇌ NADPH + 3-oxotetradecanoyl-acp  (cytosol)
   Genes: NOEGFN_17185 or NOEGFN_17185 or NOEGFN_03310

18. Tetradecanoyl-[acyl-carrier protein]:malonyl-[acyl-carrier-protein] C-acyltransferase (decarboxylating), EC 2.3.1.179, 2.3.1.180, 2.3.1.41
   Myristoyl-ACP + Malonyl-acyl-carrierprotein- → CO2 + 3-oxohexadecanoyl-acp + ACP  (cytosol)
   Genes: NOEGFN_17195 or NOEGFN_17180

19. (3R)-3-Hydroxypalmitoyl-[acyl-carrier-protein]:NADP+ oxidoreductase, EC 1.1.1.100, 2.3.1.85, 2.3.1.86
   NADP + R-3-hydroxypalmitoyl-acyl-carrierprotein- ⇌ NADPH + 3-oxohexadecanoyl-acp  (cytosol)
   Genes: NOEGFN_17185 or NOEGFN_17185 or NOEGFN_03310

20. Octanoyl-[acyl-carrier protein]:malonyl-[acyl-carrier-protein] C-acyltransferase (decarboxylating), EC 2.3.1.179, 2.3.1.180, 2.3.1.41
   Octanoyl-ACP + Malonyl-acyl-carrierprotein- → CO2 + 3-oxodecanoyl-acp + ACP  (cytosol)
   Genes: NOEGFN_17195 or NOEGFN_17180

21. (3R)-3-Hydroxydecanoyl-[acyl-carrier-protein]:NADP+ oxidoreductase, EC 1.1.1.100, 2.3.1.85, 2.3.1.86
   NADP + (R)-3-Hydroxydecanoyl-[acyl-carrier protein] ⇌ NADPH + H+ + 3-oxodecanoyl-acp  (cytosol)
   Genes: NOEGFN_17185 or NOEGFN_17185 or NOEGFN_03310

22. (3R)-3-Hydroxybutanoyl-[acyl-carrier-protein] hydro-lyase, EC 4.2.1.58
   (R)-3-Hydroxybutanoyl-[acyl-carrier protein] ⇌ H2O + But-2-enoyl-[acyl-carrier protein]  (cytosol)
   Genes: NOEGFN_17175

23. Butyryl-[acyl-carrier protein]:malonyl-CoA C-acyltransferase(decarboxylating, oxoacyl- and enoyl-reducing), EC 1.3.1.9, 2.3.1.86
   NADH + 2 H+ + But-2-enoyl-[acyl-carrier protein] → NAD + Butyryl-ACP  (cytosol)
   Genes: NOEGFN_17190

24. (3R)-3-Hydroxypalmitoyl-[acyl-carrier-protein] hydro-lyase, EC 2.3.1.85, 2.3.1.86, 4.2.1.59
   HMA ⇌ H2O + (2E)-Tetradecenoyl-[acp]  (cytosol)
   Genes: NOEGFN_17175

25. Tetradecanoyl-[acyl-carrier protein]:malonyl-CoA C-acyltransferase(decarboxylating, oxoacyl- and enoyl-reducing), EC 1.3.1.9, 2.3.1.86
   NADH + 2 H+ + (2E)-Tetradecenoyl-[acp] → NAD + Myristoyl-ACP  (cytosol)
   Genes: NOEGFN_17190

26. (3R)-3-Hydroxybutanoyl-[acyl-carrier-protein] hydro-lyase, EC 2.3.1.85, 2.3.1.86, 4.2.1.58
   D-3-Hydroxyhexanoyl-[acp] ⇌ H2O + (2E)-Hexenoyl-[acp]  (cytosol)
   Genes: NOEGFN_17175

27. Hexanoyl-[acyl-carrier protein]:malonyl-CoA C-acyltransferase(decarboxylating, oxoacyl- and enoyl-reducing), EC 1.3.1.9, 2.3.1.86
   NADH + H+ + (2E)-Hexenoyl-[acp] → NAD + Hexanoyl-ACP  (cytosol)
   Genes: NOEGFN_17190

28. (3R)-3-Hydroxybutanoyl-[acyl-carrier-protein] hydro-lyase, EC 2.3.1.85, 2.3.1.86, 4.2.1.58
   D-3-Hydroxydodecanoyl-[acp] ⇌ H2O + (2E)-Dodecenoyl-[acp]  (cytosol)
   Genes: NOEGFN_17175

29. Dodecanoyl-[acyl-carrier protein]:malonyl-CoA C-acyltransferase(decarboxylating, oxoacyl- and enoyl-reducing), EC 1.3.1.9, 2.3.1.86
   NADH + 2 H+ + (2E)-Dodecenoyl-[acp] → NAD + Dodecanoyl-ACP  (cytosol)
   Genes: NOEGFN_17190

30. Dodecanoyl-[acyl-carrier-protein] hydrolase, EC 3.1.2.14, 3.1.2.21
   H2O + Dodecanoyl-ACP → H+ + ddca + ACP  (cytosol)
   Genes: NOEGFN_17910

31. Acetyl-CoA:carbon-dioxide ligase (ADP-forming), EC 6.4.1.2
   ATP + Acetyl-CoA + H2CO3 → ADP + Phosphate + H+ + Malonyl-CoA  (cytosol)
   Genes: NOEGFN_15695 or NOEGFN_10825 or NOEGFN_15700 or NOEGFN_10825 or NOEGFN_15700

32. (3R)-3-Hydroxypalmitoyl-[acyl-carrier-protein] hydro-lyase, EC 2.3.1.85, 2.3.1.86, 4.2.1.61
   R-3-hydroxypalmitoyl-acyl-carrierprotein- ⇌ H2O + (2E)-Hexadecenoyl-[acp]  (cytosol)
   Genes: NOEGFN_17175

33. Hexadecanoyl-[acyl-carrier protein]:malonyl-CoA C-acyltransferase(decarboxylating, oxoacyl- and enoyl-reducing), EC 1.3.1.9, 2.3.1.86
   NADH + H+ + (2E)-Hexadecenoyl-[acp] → NAD + hexadecanoyl-acp  (cytosol)
   Genes: NOEGFN_17190

34. Oleoyl-[acyl-carrier-protein] hydrolase, EC 2.3.1.85, 3.1.2.14
   H2O + hexadecanoyl-acp → Palmitate + ACP  (cytosol)
   Genes: NOEGFN_17910

35. Palmitate:CoA ligase (AMP-forming), EC 6.2.1.3
   ATP + CoA + Palmitate → PPi + AMP + H+ + Palmitoyl-CoA  (cytosol)
   Genes: NOEGFN_09680 or NOEGFN_14020

36. (3R)-3-Hydroxybutanoyl-[acyl-carrier-protein] hydro-lyase, EC 2.3.1.85, 2.3.1.86, 4.2.1.58
   (R)-3-Hydroxydecanoyl-[acyl-carrier protein] ⇌ H2O + H+ + (2E)-Decenoyl-[acp]  (cytosol)
   Genes: NOEGFN_17175

37. Decanoyl-[acyl-carrier protein]:malonyl-CoA C-acyltransferase(decarboxylating, oxoacyl- and enoyl-reducing), EC 1.3.1.9, 2.3.1.86
   NADH + 2 H+ + (2E)-Decenoyl-[acp] → NAD + Decanoyl-ACP  (cytosol)
   Genes: NOEGFN_17190

38. fatty-acyl-ACP hydrolase, EC 3.1.2.-, 3.1.2.14
   H2O + Decanoyl-ACP → H+ + Decanoate + ACP  (cytosol)
   Genes: NOEGFN_17910

Subsystem: Fatty acid biosynthesis